Citric Acid Cycle in an organism or community that the file does not name
Subsystem of MegaModel for ASV00325;seqs=72251;samples=398 from 1 members (ModelSEED/MicrobiomeNotebooks), a genome-scale metabolic model of an organism or community that the file does not name. It holds 11 reactions and 8 genes.
The model file names no subsystems; reactions are grouped by the subsystem or pathway that their identifiers have in BiGG, VMH, KEGG or MetaCyc, so a group may be only a fragment of its pathway.

1. aconitase (half-reaction A, Citrate hydro-lyase), EC 4.2.1.3
   Citrate ⇌ cis-Aconitate + H2O  (cytosol)
   Genes: unknown gene and ADH74_RS07760
   MetaNetX MNXR443

2. aconitase (half-reaction B, Isocitrate hydro-lyase), EC 4.2.1.3
   cis-Aconitate + H2O ⇌ Isocitrate  (cytosol)
   Genes: ADH74_RS07760 and unknown gene
   MetaNetX MNXR30609

3. isocitrate dehydrogenase (NADP), EC 1.1.1.42
   Isocitrate + NADP+ ⇌ 2-Oxoglutarate + CO2 + NADPH  (cytosol)

4. Oxaloacetate synthase, reversible, EC 2.3.3.1, 2.3.3.3, 4.1.3.7
   Citrate + CoA + H+ ⇌ Acetyl-CoA + H2O + Oxaloacetate  (cytosol)
   Genes: ADH74_RS07750
   MetaNetX MNXR1298

5. Malate Dehydrogenase, EC 1.1.1.299, 1.1.1.37
   L-malate + NAD+ ⇌ H+ + NADH + Oxaloacetate  (cytosol)
   Genes: ADH74_RS15280 or ADH74_RS19165
   Rhea 21435; KEGG R00342; MetaNetX MNXR101439

6. phosphoenolpyruvate carboxykinase, EC 4.1.1.49
   ATP + Oxaloacetate ⇌ ADP + CO2 + Phosphoenolpyruvate  (cytosol)
   Genes: ADH74_RS02670
   MetaNetX MNXR4383

7. fumarate reductase, EC 1.3.99.1
   Fumarate + Menaquinol 8 → Menaquinone 8 + Succinate  (cytosol)
   Genes: ADH74_RS01535 or (ADH74_RS01530 and ADH74_RS01535)
   MetaNetX MNXR26704

8. succinate dehydrogenase, EC 1.3.5.2
   FAD + Succinate ⇌ FADH2 + Fumarate  (cytosol)
   Genes: ADH74_RS01530 and ADH74_RS01535 and unknown gene
   MetaNetX MNXR82874

9. fumarate reductase, EC 1.3.99.1
   2-Demethylmenaquinol 8 + Fumarate → 2-Demethylmenaquinone 8 + Succinate  (cytosol)
   Genes: ADH74_RS01535 or (ADH74_RS01535 and ADH74_RS01530)
   MetaNetX MNXR69006

10. succinyl-CoA synthetase (ADP-forming), EC 6.2.1.5
   ATP + CoA + Succinate ⇌ ADP + phosphate + Succinyl-CoA  (cytosol)
   MetaNetX MNXR4958

11. Fumarase, EC 4.2.1.2
   Fumarate + H2O ⇌ L-malate  (cytosol)
   Genes: ADH74_RS08530
   Rhea 12463; KEGG R01082; MetaNetX MNXR99705